gapfilled (petemeng/metagenomics-best-practices): Cell Envelope Biosynthesis
Organism: an organism or community that the file does not name
38 reactions and 26 genes.
The model file names no subsystems; reactions are grouped by the subsystem or pathway that their identifiers have in BiGG, VMH, KEGG or MetaCyc, so a group may be only a fragment of its pathway.

reaction | equation | compartment | EC | gene rule | PMID
3HAD80: 3-hydroxyacyl-[acyl-carrier-protein] dehydratase (n-C8:0) | (R)-3-Hydroxyoctanoyl-[acyl-carrier protein] => H2O + Trans-Oct-2-enoyl-[acyl-carrier protein] | cytosol | 2.3.1.-, 2.3.1.85, 2.3.1.86, 4.2.1.58, 4.2.1.59, 4.2.1.61 | SGB_021__k141_23862_7 or SGB_021__k141_31727_15 or SGB_021__k141_35440_9 | -
EAR80x: Enoyl-[acyl-carrier-protein] reductase (NADH) (n-C8:0) | H+ + NADH + Trans-Oct-2-enoyl-[acyl-carrier protein] => NAD+ + Octanoyl-ACP (n-C8:0ACP) | cytosol | 2.3.1.- | SGB_021__k141_46679_37 | -
FA80ACPHi: Fatty-acyl-ACP hydrolase | H2O + Octanoyl-ACP (n-C8:0ACP) => Acyl carrier protein + H+ + Octanoate (n-C8:0) | cytosol | 3.1.2.21 | SGB_021__k141_41402_24 | -
AACPS2: Acyl-[acyl-carrier-protein] synthetase  (n-C14:1) | Acyl carrier protein + ATP + Tetradecenoate (n-C14:1) => AMP + Diphosphate + Cis-tetradec-7-enoyl-[acyl-carrier protein] (n-C14:1) | cytosol | 6.2.1.20 | SGB_021__k141_39955_5 or SGB_021__k141_41678_7 or SGB_021__k141_55030_5 | -
FA141ACPHi: Fatty-acyl-ACP hydrolase | H2O + Cis-tetradec-7-enoyl-[acyl-carrier protein] (n-C14:1) => Acyl carrier protein + H+ + Tetradecenoate (n-C14:1) | cytosol | 3.1.2.14 | SGB_021__k141_21026_2 | -
AACPS4: Acyl-[acyl-carrier-protein] synthetase  (n-C16:1) | Acyl carrier protein + ATP + Hexadecenoate (n-C16:1) => AMP + Cis-hexadec-9-enoyl-[acyl-carrier protein] (n-C16:1) + Diphosphate | cytosol | - | SGB_021__k141_39955_5 or SGB_021__k141_41678_7 or SGB_021__k141_55030_5 | -
FA161ACPHi: Fatty-acyl-ACP hydrolase | H2O + Cis-hexadec-9-enoyl-[acyl-carrier protein] (n-C16:1) => Acyl carrier protein + H+ + Hexadecenoate (n-C16:1) | cytosol | 3.1.2.14 | SGB_021__k141_21026_2 | -
AACPS7: Acyl-[acyl-carrier-protein] synthetase  (n-C12:0) | Acyl carrier protein + ATP + Dodecanoate (n-C12:0) => AMP + Dodecanoyl-ACP (n-C12:0ACP) + Diphosphate | cytosol | 6.2.1. | SGB_021__k141_39955_5 or SGB_021__k141_41678_7 or SGB_021__k141_55030_5 | -
FA120ACPHi: Fatty-acyl-ACP hydrolase | Dodecanoyl-ACP (n-C12:0ACP) + H2O => Acyl carrier protein + Dodecanoate (n-C12:0) + H+ | cytosol | 3.1.2.21 | SGB_021__k141_1218_4 or SGB_021__k141_21026_2 | -
AACPS9: Acyl-[acyl-carrier-protein] synthetase  (n-C8:0) | Acyl carrier protein + ATP + Octanoate (n-C8:0) => AMP + Octanoyl-ACP (n-C8:0ACP) + Diphosphate | cytosol | 6.2.1. | SGB_021__k141_39955_5 or SGB_021__k141_41678_7 or SGB_021__k141_55030_5 | -
EAR80y: Enoyl-[acyl-carrier-protein] reductase (NADPH) (n-C8:0) | H+ + NADPH + Trans-Oct-2-enoyl-[acyl-carrier protein] => NADP+ + Octanoyl-ACP (n-C8:0ACP) | cytosol | 2.3.1.86 | SGB_021__k141_46679_37 | -
ALAALAr: D-alanine-D-alanine ligase (reversible) | 2 D-Alanine + ATP <=> ADP + D-Alanyl-D-alanine + H+ + Phosphate | cytosol | 6.3.2.4 | SGB_021__k141_25938_4 | -
UGMDDS: UDP-N-acetylmuramoyl-L-alanyl-D-glutamyl-meso-2,6-diaminopimeloyl-D-alanyl-D-alanine synthetase | D-Alanyl-D-alanine + ATP + UDP-N-acetylmuramoyl-L-alanyl-D-gamma-glutamyl-meso-2,6-diaminopimelate => ADP + H+ + Phosphate + UDP-N-acetylmuramoyl-L-alanyl-D-glutamyl-meso-2,6-diaminopimeloyl-D-alanyl-D-alanine | cytosol | 6.3.2.10 | - | -
PAPPT3: Phospho-N-acetylmuramoyl-pentapeptide-transferase (meso-2,6-diaminopimelate) | Undecaprenyl phosphate + UDP-N-acetylmuramoyl-L-alanyl-D-glutamyl-meso-2,6-diaminopimeloyl-D-alanyl-D-alanine => Undecaprenyl-diphospho-N-acetylmuramoyl-L-alanyl-D-glutamyl-meso-2,6-diaminopimeloyl-D-alanyl-D-alanine + UMP | cytosol | 2.7.8.13 | - | -
UAGPT3: UDP-N-acetylglucosamine-N-acetylmuramyl-(pentapeptide)pyrophosphoryl-undecaprenol N-acetylglucosamine transferase | UDP-N-acetyl-D-glucosamine + Undecaprenyl-diphospho-N-acetylmuramoyl-L-alanyl-D-glutamyl-meso-2,6-diaminopimeloyl-D-alanyl-D-alanine => H+ + Undecaprenyl-diphospho-N-acetylmuramoyl-(N-acetylglucosamine)-L-ala-D-glu-meso-2,6-diaminopimeloyl-D-ala-D-ala + UDP | cytosol | 2.4.1.227 | - | -
FACOAL120t2pp: Fatty-acid-CoA ligase (dodecanoate transport via vectoral Co-A coupling) | ATP [cytosol] + CoA [cytosol] + Dodecanoate (n-C12:0) [periplasm] + H+ [periplasm] => AMP [cytosol] + Dodecanoyl-CoA (n-C12:0CoA) [cytosol] + H+ [cytosol] + Diphosphate [cytosol] | several | - | SGB_021__k141_42656_9 | -
FACOAL140t2pp: Fatty-acid-CoA ligase (tetradecanoate transport via vectoral Co-A coupling) | ATP [cytosol] + CoA [cytosol] + H+ [periplasm] + Tetradecanoate (n-C14:0) [periplasm] => AMP [cytosol] + H+ [cytosol] + Diphosphate [cytosol] + Tetradecanoyl-CoA (n-C14:0CoA) [cytosol] | several | - | SGB_021__k141_42656_9 | -
FACOAL141t2pp: Fatty-acid-CoA ligase (tetradecenoate transport via vectoral Co-A coupling) | ATP [cytosol] + CoA [cytosol] + H+ [periplasm] + Tetradecenoate (n-C14:1) [periplasm] => AMP [cytosol] + H+ [cytosol] + Diphosphate [cytosol] + Tetradecenoyl-CoA (n-C14:1CoA) [cytosol] | several | - | SGB_021__k141_42656_9 | -
FACOAL160t2pp: Fatty-acid-CoA ligase (hexadecanoate transport via vectoral Co-A coupling) | ATP [cytosol] + CoA [cytosol] + H+ [periplasm] + Hexadecanoate (n-C16:0) [periplasm] => AMP [cytosol] + H+ [cytosol] + Palmitoyl-CoA (n-C16:0CoA) [cytosol] + Diphosphate [cytosol] | several | - | SGB_021__k141_42656_9 | -
FACOAL161t2pp: Fatty-acid-CoA ligase (hexadecenoate transport via vectoral Co-A coupling) | ATP [cytosol] + CoA [cytosol] + H+ [periplasm] + Hexadecenoate (n-C16:1) [periplasm] => AMP [cytosol] + H+ [cytosol] + Hexadecenoyl-CoA (n-C16:1CoA) [cytosol] + Diphosphate [cytosol] | several | - | SGB_021__k141_42656_9 | -
FACOAL180t2pp: Fatty-acid-CoA ligase (octadecanoate transport via vectoral Co-A coupling) | ATP [cytosol] + CoA [cytosol] + H+ [periplasm] + Octadecanoate (n-C18:0) [periplasm] => AMP [cytosol] + H+ [cytosol] + Diphosphate [cytosol] + Stearoyl-CoA (n-C18:0CoA) [cytosol] | several | - | SGB_021__k141_42656_9 | -
FACOAL181t2pp: Fatty-acid-CoA ligase (octadecenoate transport via vectoral Co-A coupling) | ATP [cytosol] + CoA [cytosol] + H+ [periplasm] + Octadecenoate (n-C18:1) [periplasm] => AMP [cytosol] + H+ [cytosol] + Octadecenoyl-CoA (n-C18:1CoA) [cytosol] + Diphosphate [cytosol] | several | - | SGB_021__k141_42656_9 | -
FACOAL80t2pp: Fatty-acid-CoA ligase (octanoate transport via vectoral Co-A coupling) | ATP [cytosol] + CoA [cytosol] + H+ [periplasm] + Octanoate (n-C8:0) [periplasm] => AMP [cytosol] + H+ [cytosol] + Octanoyl-CoA (n-C8:0CoA) [cytosol] + Diphosphate [cytosol] | several | - | SGB_021__k141_42656_9 | -
G1PACT: Glucosamine-1-phosphate N-acetyltransferase | Acetyl-CoA + D-Glucosamine 1-phosphate => N-Acetyl-D-glucosamine 1-phosphate + CoA + H+ | cytosol | 2.3.1.157, 2.3.1.4 | SGB_021__k141_37222_4 | -
UAGDP: UDP-N-acetylglucosamine diphosphorylase | N-Acetyl-D-glucosamine 1-phosphate + H+ + UTP => Diphosphate + UDP-N-acetyl-D-glucosamine | cytosol | 2.7.7.23 | SGB_021__k141_1731_6 or SGB_021__k141_37222_4 | -
UAGCVT: UDP-N-acetylglucosamine 1-carboxyvinyltransferase | Phosphoenolpyruvate + UDP-N-acetyl-D-glucosamine => Phosphate + UDP-N-acetyl-3-O-(1-carboxyvinyl)-D-glucosamine | cytosol | 2.5.1.7 | - | -
UAPGR: UDP-N-acetylenolpyruvoylglucosamine reductase | H+ + NADPH + UDP-N-acetyl-3-O-(1-carboxyvinyl)-D-glucosamine => NADP+ + UDP-N-acetylmuramate | cytosol | 1.3.1.98 | SGB_021__k141_44375_2 or SGB_021__k141_52569_4 | -
UAMAS: UDP-N-acetylmuramoyl-L-alanine synthetase | L-Alanine + ATP + UDP-N-acetylmuramate => ADP + H+ + Phosphate + UDP-N-acetylmuramoyl-L-alanine | cytosol | 6.3.2.8 | - | -
UAMAGS: UDP-N-acetylmuramoyl-L-alanyl-D-glutamate synthetase | ATP + D-Glutamate + UDP-N-acetylmuramoyl-L-alanine => ADP + H+ + Phosphate + UDP-N-acetylmuramoyl-L-alanyl-D-glutamate | cytosol | 6.3.2.9 | - | -
UAAGDS: UDP-N-acetylmuramoyl-L-alanyl-D-glutamyl-meso-2,6-diaminopimelate synthetase | Meso-2,6-Diaminoheptanedioate + ATP + UDP-N-acetylmuramoyl-L-alanyl-D-glutamate => ADP + H+ + Phosphate + UDP-N-acetylmuramoyl-L-alanyl-D-gamma-glutamyl-meso-2,6-diaminopimelate | cytosol | 6.3.2.13 | SGB_021__k141_38157_1 | -
GALUi: UTP-glucose-1-phosphate uridylyltransferase (irreversible) | D-Glucose 1-phosphate + H+ + UTP => Diphosphate + UDPglucose | cytosol | 2.7.7.64, 2.7.7.9 | SGB_021__k141_2835_2 | -
GF6PTA: Glutamine-fructose-6-phosphate transaminase | D-Fructose 6-phosphate + L-Glutamine => D-Glucosamine 6-phosphate + L-Glutamate | cytosol | 2.6.1.16 | SGB_021__k141_2649_4 or SGB_021__k141_51903_7 | -
PGAMT: Phosphoglucosamine mutase | D-Glucosamine 1-phosphate <=> D-Glucosamine 6-phosphate | cytosol | 5.4.2.10 | - | -
MI1PP: Myo-inositol 1-phosphatase | H2O + 1D-myo-Inositol 1-phosphate => Myo-Inositol + Phosphate | cytosol | 3.1.3.25 | SGB_021__k141_11041_27 or SGB_021__k141_41855_1 or SGB_021__k141_55060_4 or SGB_021__k141_7550_1 | -
UDCPDP: Undecaprenyl-diphosphatase | H2O + Undecaprenyl diphosphate => H+ + Phosphate + Undecaprenyl phosphate | cytosol | - | SGB_021__k141_28735_5 | -
UDCPDPex: Undecaprenyl-diphosphatase (periplasm) | H2O + Undecaprenyl diphosphate => H+ + Phosphate + Undecaprenyl phosphate | extracellular space | - | SGB_021__k141_28735_5 | -
GDPMNP: GDP-mannose phyrophosphatase | GDP-D-mannose + H2O => GMP + 2 H+ + D-Mannose 1-phosphate | cytosol | 3.6.1.-, 3.6.1.21 | - | -
MAN1PT2: Mannose-1-phosphate guanylyltransferase (GDP) | GDP + H+ + D-Mannose 1-phosphate => GDP-D-mannose + Phosphate | cytosol | 2.7.7.22 | SGB_021__k141_53745_11 | -